A KEGG organism pathway
Organism: Bradysia coprophila (Eukaryotes > Animals > Insects > Diptera)
Genes are placed on KEGG's reference pathway by orthology. The organism may not use every step.

[Reaction sequence 1]
Step 1: Oxaloacetate + Acetyl-CoA => Citrate. Citrate + CoA <=> Acetyl-CoA + H2O + Oxaloacetate (R00351, EC 2.3.3.1). Catalysed by citrate synthase: kdn (119074621).
Step 2: Citrate => Isocitrate. Citrate <=> cis-Aconitate + H2O (R01325, EC 4.2.1.3). Catalysed by aconitate hydratase: mAcon1 (119066341), 119067974. Then: Isocitrate <=> cis-Aconitate + H2O (R01900, EC 4.2.1.3). Catalysed by aconitate hydratase: mAcon1, 119067974. Alternatively: Citrate <=> Isocitrate (R01324, EC 4.2.1.3). Catalysed by aconitate hydratase: mAcon1, 119067974.
Step 3: Isocitrate => 2-Oxoglutarate. Isocitrate + NADP+ <=> Oxalosuccinate + NADPH + H+ (R01899, EC 1.1.1.42). Catalysed by isocitrate dehydrogenase: 119068476, Idh (119073761). Then: Oxalosuccinate <=> 2-Oxoglutarate + CO2 (R00268, EC 1.1.1.42). Catalysed by isocitrate dehydrogenase: 119068476, Idh. Alternatively: Isocitrate + NADP+ <=> 2-Oxoglutarate + CO2 + NADPH + H+ (R00267, EC 1.1.1.42). Catalysed by isocitrate dehydrogenase: 119068476, Idh. Alternatively: Isocitrate + NAD+ <=> 2-Oxoglutarate + CO2 + NADH + H+ (R00709, EC 1.1.1.41). Catalysed by isocitrate dehydrogenase (NAD+): Idh3b (119069427), Idh3a (119077899), Idh3g (119084347).

[Further reactions]
* 3-Methyl-2-oxobutanoic acid <=> L-Valine. L-Valine + 2-Oxoglutarate <=> 3-Methyl-2-oxobutanoic acid + L-Glutamate (R01214, EC 2.6.1.42). Catalysed by branched-chain amino acid aminotransferase: Bcat (119069570).
* (S)-3-Methyl-2-oxopentanoic acid <=> L-Isoleucine. L-Isoleucine + 2-Oxoglutarate <=> (S)-3-Methyl-2-oxopentanoic acid + L-Glutamate (R02199, EC 2.6.1.42). Catalysed by branched-chain amino acid aminotransferase: Bcat.
* N-Acetylornithine => L-Ornithine. N-Acetylornithine + H2O <=> Acetate + L-Ornithine (R00669, EC 3.5.1.14). Catalysed by aminoacylase: 119069079, 119070819, 119072255, 119073796, 119075842, 119076770, 119077330, 119078571, 119080728, 119080735, 119083576, 119084316.
* 2-Oxoglutarate <=> L-Glutamate. L-Alanine + 2-Oxoglutarate <=> Pyruvate + L-Glutamate (R00258, EC 2.6.1.2). Catalysed by alanine transaminase: 119084761.
* Links 2-Oxoglutarate + L-Phenylalanine and L-Glutamate + Phenylpyruvate. L-Phenylalanine + 2-Oxoglutarate <=> Phenylpyruvate + L-Glutamate (R00694, EC 2.6.1.1). Catalysed by aspartate aminotransferase, cytoplasmic: Got1 (119067787); aspartate aminotransferase, mitochondrial: Got2 (119083201).
* Links 2-Oxoglutarate + L-Tyrosine and L-Glutamate + 3-(4-Hydroxyphenyl)pyruvate. L-Tyrosine + 2-Oxoglutarate <=> 3-(4-Hydroxyphenyl)pyruvate + L-Glutamate (R00734, EC 2.6.1.1). Catalysed by aspartate aminotransferase, cytoplasmic: Got1; aspartate aminotransferase, mitochondrial: Got2.
* 2-Oxoglutarate => Succinyl-CoA. 2-Oxoglutarate + CoA + NAD+ <=> Succinyl-CoA + CO2 + NADH + H+ (R08549, EC 1.2.1.105). Catalysed by 2-oxoglutarate dehydrogenase E1 component: 119076735, Ogdh (119077290); dihydrolipoyl dehydrogenase: 119083169; 2-oxoglutarate dehydrogenase E2 component (dihydrolipoamide succinyltransferase): 119070411.
* 2-Oxoadipate => Glutaryl-CoA. 2-Oxoadipate + CoA + NAD+ <=> Glutaryl-CoA + CO2 + NADH + H+ (R01933, EC 1.2.1.-). Catalysed by dihydrolipoyl dehydrogenase: 119083169; 2-oxoglutarate dehydrogenase E2 component (dihydrolipoamide succinyltransferase): 119070411; 2-oxoadipate dehydrogenase E1 component: 119074152.
* Pyruvate => Acetyl-CoA. Pyruvate + CoA + NAD+ <=> Acetyl-CoA + CO2 + NADH + H+ (R00209, EC 1.2.1.104). Catalysed by pyruvate dehydrogenase E1 component subunit alpha: 119066897, 119076525; pyruvate dehydrogenase E1 component subunit beta: Pdhb (119067474); dihydrolipoyl dehydrogenase: 119083169; pyruvate dehydrogenase E2 component (dihydrolipoyllysine-residue acetyltransferase): muc (119084688).
* 3-Methyl-2-oxobutanoic acid => 2-Methylpropanoyl-CoA. 3-Methyl-2-oxobutanoic acid + CoA + NAD+ <=> 2-Methylpropanoyl-CoA + CO2 + NADH + H+ (R01210, EC 1.2.1.25). Catalysed by 2-oxoisovalerate dehydrogenase E1 component subunit alpha: BckdhA (119075723); 2-oxoisovalerate dehydrogenase E1 component subunit beta: BckdhB (119082349); dihydrolipoyl dehydrogenase: 119083169; 2-oxoisovalerate dehydrogenase E2 component (dihydrolipoyl transacylase): Dbct (119068983).
* 2-Oxobutanoate <=> (S)-2-Aminobutanoate. (S)-2-Aminobutanoate + 2-Oxoglutarate <=> 2-Oxobutanoate + L-Glutamate (R10991, EC 2.6.1.42). Catalysed by branched-chain amino acid aminotransferase: Bcat.
* 2-Oxobutanoate <=> (S)-2-Aminobutanoate. L-Alanine + 2-Oxobutanoate <=> Pyruvate + (S)-2-Aminobutanoate (R10992, EC 2.6.1.44). Catalysed by alanine-glyoxylate transaminase / (R)-3-amino-2-methylpropionate-pyruvate transaminase: 119072302.
* (S)-3-Methyl-2-oxopentanoic acid => (S)-2-Methylbutanoyl-CoA. (S)-3-Methyl-2-oxopentanoic acid + CoA + NAD+ <=> (S)-2-Methylbutanoyl-CoA + CO2 + NADH + H+ (R03171, EC 1.2.1.25). Catalysed by 2-oxoisovalerate dehydrogenase E1 component subunit alpha: BckdhA; 2-oxoisovalerate dehydrogenase E1 component subunit beta: BckdhB; dihydrolipoyl dehydrogenase: 119083169; 2-oxoisovalerate dehydrogenase E2 component (dihydrolipoyl transacylase): Dbct.
* Oxaloacetate <=> L-Aspartate. L-Aspartate + 2-Oxoglutarate <=> Oxaloacetate + L-Glutamate (R00355, EC 2.6.1.1). Catalysed by aspartate aminotransferase, cytoplasmic: Got1; aspartate aminotransferase, mitochondrial: Got2.
* 4-Methyl-2-oxopentanoate <=> L-Leucine. L-Leucine + 2-Oxoglutarate <=> 4-Methyl-2-oxopentanoate + L-Glutamate (R01090, EC 2.6.1.42). Catalysed by branched-chain amino acid aminotransferase: Bcat.
* 4-Methyl-2-oxopentanoate => 3-Methylbutanoyl-CoA. 4-Methyl-2-oxopentanoate + CoA + NAD+ <=> 3-Methylbutanoyl-CoA + CO2 + NADH + H+ (R01651, EC 1.2.1.25). Catalysed by 2-oxoisovalerate dehydrogenase E1 component subunit alpha: BckdhA; 2-oxoisovalerate dehydrogenase E1 component subunit beta: BckdhB; dihydrolipoyl dehydrogenase: 119083169; 2-oxoisovalerate dehydrogenase E2 component (dihydrolipoyl transacylase): Dbct.
* L-Alanine <=> Pyruvate. L-Alanine + Glyoxylate <=> Pyruvate + Glycine (R00369, EC 2.6.1.44). Catalysed by alanine-glyoxylate transaminase / (R)-3-amino-2-methylpropionate-pyruvate transaminase: 119072302; alanine-glyoxylate transaminase / serine-glyoxylate transaminase / serine-pyruvate transaminase: 119069165, Agxt (119076431).
* Links 2-Oxo-5-methylthiopentanoic acid and Homomethionine. 2-Oxo-5-methylthiopentanoic acid + L-Amino acid <=> Homomethionine + 2-Oxo acid (R08622, EC 2.6.1.-). Catalysed by branched-chain amino acid aminotransferase: Bcat.
* Links 2-Oxo-6-methylthiohexanoic acid and Dihomomethionine. 2-Oxo-6-methylthiohexanoic acid + L-Amino acid <=> Dihomomethionine + 2-Oxo acid (R08626, EC 2.6.1.-). Catalysed by branched-chain amino acid aminotransferase: Bcat.

The pathway described above: 2-Oxocarboxylic acid metabolism - Bradysia coprophila
KEGG pathway bcoo01210
Class: Pathway map

2-Oxocarboxylic acids, also called 2-oxo acids and alpha-keto acids, are the most elementary set of metabolites that includes pyruvate (2-oxopropanoate), 2-oxobutanoate, oxaloacetate (2-oxosuccinate) and 2-oxoglutarate. This diagram illustrates the architecture of chain extension and modification reaction modules for 2-oxocarboxylic acids. The chain extension module RM001 is a tricarboxylic pathway where acetyl-CoA derived carbon is used to extend the chain length by one. The chain modification modules RM002 (including RM032) and RM033, together with a reductive amination step (RC00006 or RC00036), generate basic and branched-chain amino acids, respectively. The modification module RM030 is used in the biosynthesis of glucosinolates, a class of plant secondary metabolites, for conversion to oxime followed by addition of thio-glucose moiety. Furthermore, the chain extension from 2-oxoadipate to 2-oxosuberate is followed by coenzyme B biosynthesis in methonogenic archaea.

[Modules complete in this genome]
* Citrate cycle, first carbon oxidation, oxaloacetate => 2-oxoglutarate (M00010)
* Citrate cycle, second carbon oxidation, 2-oxoglutarate => oxaloacetate (M00011)
* Pyruvate oxidation, pyruvate => acetyl-CoA (M00307)

[Related pathways]
* Citrate cycle (TCA cycle); Arginine biosynthesis; Alanine, aspartate and glutamate metabolism; Glycine, serine and threonine metabolism; Cysteine and methionine metabolism; Valine, leucine and isoleucine biosynthesis; Lysine degradation; Pyruvate metabolism; Propanoate metabolism
